Pathway: Arginine biosynthesis - Halorubrum sp. 2020YC2
KEGG pathway hazz00220
Organism: Halorubrum sp. 2020YC2 (Prokaryotes > Archaea > Methanobacteriota > Halorubrum)
Genes are placed on KEGG's reference pathway by orthology. The organism may not use every step.
Class: Metabolism > Amino acid metabolism

Ornithine biosynthesis, mediated by LysW, glutamate => ornithine (module M00763, complete in this genome):
Step 1: L-Glutamate => LysW-L-glutamate. L-Glutamate + alpha-Aminoadipate carrier protein LysW + ATP <=> LysW-L-glutamate + ADP + Orthophosphate (R10929, EC 6.3.2.60). Catalysed by glutamate---[amino group carrier protein] ligase: lysX (KI388_13080).
Step 2: LysW-L-glutamate => LysW-L-glutamyl 5-phosphate. LysW-L-glutamate + ATP <=> LysW-L-glutamyl 5-phosphate + ADP (R10930, EC 2.7.2.19). Catalysed by [amino group carrier protein]-L-2-aminoadipate/L-glutamate 6-kinase: KI388_13090.
Step 3: LysW-L-glutamyl 5-phosphate => LysW-L-glutamate 5-semialdehyde. LysW-L-glutamyl 5-phosphate + NADPH + H+ <=> LysW-L-glutamate 5-semialdehyde + NADP+ + Orthophosphate (R10931, EC 1.2.1.106). Catalysed by [amino group carrier protein]-6-phospho-L-2-aminoadipate/5-phospho-L-glutamate reductase: argC (KI388_13085).
Step 4: LysW-L-glutamate 5-semialdehyde => LysW-L-ornithine. LysW-L-glutamate 5-semialdehyde + L-Glutamate <=> LysW-L-ornithine + 2-Oxoglutarate (R10932, EC 2.6.1.-). Catalysed by [amino-group carrier protein]-gamma-(L-lysyl/L-ornithyl)-L-glutamate aminotransferase: KI388_13095.
Step 5: LysW-L-ornithine => L-Ornithine. LysW-L-ornithine + H2O <=> L-Ornithine + alpha-Aminoadipate carrier protein LysW (R10933, EC 3.5.1.132). Catalysed by [amino group carrier protein]-lysine/ornithine hydrolase: KI388_13100.

Arginine biosynthesis, ornithine => arginine (module M00844, complete in this genome):
Step 1: Carbamoyl phosphate + L-Ornithine => L-Citrulline. Carbamoyl phosphate + L-Ornithine <=> Orthophosphate + L-Citrulline (R01398, EC 2.1.3.3). Catalysed by ornithine carbamoyltransferase: argF (KI388_13105).
Step 2: L-Citrulline + L-Aspartate => N-(L-Arginino)succinate. ATP + L-Citrulline + L-Aspartate <=> AMP + Diphosphate + N-(L-Arginino)succinate (R01954, EC 6.3.4.5). Catalysed by argininosuccinate synthase: KI388_13065.
Step 3: N-(L-Arginino)succinate => L-Arginine + Fumarate. N-(L-Arginino)succinate <=> Fumarate + L-Arginine (R01086, EC 4.3.2.1). Catalysed by argininosuccinate lyase: argH (KI388_13070).

Ornithine-ammonia cycle (module M00978, partly present):
Step 1: Ammonia => L-Glutamine. ATP + L-Glutamate + Ammonia <=> ADP + Orthophosphate + L-Glutamine (R00253, EC 6.3.1.2). Catalysed by glutamine synthetase: glnA (KI388_12470).
Step 2: L-Glutamine => Carbamoyl phosphate. 2 ATP + L-Glutamine + HCO3- + H2O <=> 2 ADP + Orthophosphate + L-Glutamate + Carbamoyl phosphate (R00575, EC 6.3.5.5). Catalysed by carbamoyl-phosphate synthase large subunit: carB (KI388_06835); carbamoyl-phosphate synthase small subunit: carA (KI388_11495).
Step 3: Carbamoyl phosphate => L-Citrulline. Reaction R01398 (argF), as in step 1 of module M00844.
Step 4: L-Citrulline => N-(L-Arginino)succinate. Reaction R01954 (KI388_13065), as in step 2 of module M00844.
Step 5: N-(L-Arginino)succinate => L-Arginine. Reaction R01086 (argH), as in step 3 of module M00844.
Step 6: L-Arginine => CO2 + Ammonia. Reaction R13308. No gene is listed for this step.

Further reactions:
* N-Acetyl-L-citrulline => L-Citrulline. N-Acetyl-L-citrulline + H2O <=> Acetate + L-Citrulline (R09107, EC 3.5.1.16). Catalysed by acetylornithine deacetylase: KI388_05575, KI388_13265.
* N-Acetylornithine => L-Ornithine. N-Acetylornithine + H2O <=> Acetate + L-Ornithine (R00669, EC 3.5.1.16). Catalysed by acetylornithine deacetylase: KI388_05575, KI388_13265.
* L-Arginine => L-Ornithine + Urea. L-Arginine + H2O <=> L-Ornithine + Urea (R00551, EC 3.5.3.1). Catalysed by arginase: rocF (KI388_02400).
* L-Glutamate <=> Ammonia. L-Glutamate + NAD+ + H2O <=> 2-Oxoglutarate + Ammonia + NADH + H+ (R00243, EC 1.4.1.3). Catalysed by glutamate dehydrogenase (NAD(P)+): KI388_03130, KI388_03485.
* L-Glutamate <=> Ammonia. L-Glutamate + NADP+ + H2O <=> 2-Oxoglutarate + Ammonia + NADPH + H+ (R00248, EC 1.4.1.3). Catalysed by glutamate dehydrogenase (NAD(P)+): KI388_03130, KI388_03485.
* L-Glutamine => Ammonia. L-Glutamine + H2O <=> L-Glutamate + Ammonia (R00256, EC 3.5.1.2, 6.3.5.5). Catalysed by carbamoyl-phosphate synthase large subunit: carB; carbamoyl-phosphate synthase small subunit: carA; phosphoribosylformylglycinamidine synthase subunit PurQ / glutaminase: purQ (KI388_05385).
* 2-Oxoglutarate => L-Glutamate. L-Aspartate + 2-Oxoglutarate <=> Oxaloacetate + L-Glutamate (R00355, EC 2.6.1.1). Catalysed by aspartate aminotransferase: KI388_02930.

Other genes on the map:
* lysW (KI388_13075): lysine biosynthesis protein LysW [K05826]

Modules complete in this genome:
* Ornithine biosynthesis, mediated by LysW, glutamate => ornithine (M00763)
* Arginine biosynthesis, ornithine => arginine (M00844)
